beta-Alanine metabolism in an organism or community that the file does not name
Subsystem of GEM_ADVE_OB3b_sMMO (junwony/OB3b_GEM), a genome-scale metabolic model of an organism or community that the file does not name. It holds 3 reactions and 10 genes.
The model file names no subsystems; reactions are grouped by the subsystem or pathway that their identifiers have in BiGG, VMH, KEGG or MetaCyc, so a group may be only a fragment of its pathway.

1. 3-Hydroxypropionyl-CoA hydro-lyase, EC 4.2.1.17, 4.2.1.116
   3-Hydroxypropanoyl-CoA <-> H2O + Acrylyl-CoA  (cytosol)
   Genes: ADVE02_v2_10656 and ADVE02_v2_20088 and ADVE02_v2_20087 and ADVE02_v2_12674 and ADVE02_v2_12487 and ADVE02_v2_10747 and ADVE02_v2_12645

2. 3-aminopropanal:NAD+ oxidoreductase, EC 1.2.1.-, 1.2.1.5, 1.2.1.19, 1.2.1.3
   NADH + 2 H+ + beta-Alanine <-> H2O + NAD + 3-Aminopropanal  (cytosol)
   Genes: ADVE02_v2_12734 and ADVE02_v2_12055

3. (R)-Pantoate:beta-alanine ligase (AMP-forming), EC 6.3.2.1
   ATP + beta-Alanine + Pantoate <-> PPi + AMP + 2 H+ + PAN  (cytosol)
   Genes: ADVE02_v2_14204